One subsystem of Path2Models BMID000000142647, a genome-scale metabolic model of Synechocystis sp. PCC 6803 substr. PCC-P: 16 reactions and 24 genes.
The model assigns no subsystems; reactions are grouped by the KEGG pathway of their KEGG reaction, so a group may be only a fragment of its pathway. Arrows are two-way because the pipeline did not curate directions.

1. Acetyl-CoA:acetyl-CoA C-acetyltransferase, EC 2.3.1.16, 2.3.1.9
   CoA + acetoacetyl-CoA(4-) <-> 2 acetyl-CoA(4-)  (intracellular)
   Genes: SYNPCCP_1305

2. Acetyl-CoA:formate C-acetyltransferase, EC 1.97.1.4, 2.3.1.54
   CoA + pyruvate <-> acetyl-CoA(4-) + formate  (intracellular)
   Genes: SYNPCCP_0179 or SYNPCCP_0870 or SYNPCCP_2019 or SYNPCCP_2041

3. pyruvate:ferredoxin 2-oxidoreductase (CoA-acetylating), EC 1.2.7.-, 1.2.7.1
   H(+) + CO(2) + reduced ferredoxin + acetyl-CoA(4-) <-> CoA + oxidized ferredoxin + pyruvate  (intracellular)
   Genes: SYNPCCP_0179 or SYNPCCP_0870 or SYNPCCP_2019 or SYNPCCP_2041 or SYNPCCP_2809 or MetaCyc_GJOT_2857_MONOMER

4. pyruvate:pyruvate acetaldehydetransferase (decarboxylating), EC 2.2.1.6, 4.1.3.18
   H(+) + 2 pyruvate <-> CO(2) + 2-acetyllactate  (intracellular)
   Genes: SYNPCCP_1400 or SYNPCCP_1407 or SYNPCCP_2310 or MetaCyc_GJOT_1425_MONOMER or MetaCyc_GJOT_1417_MONOMER or MetaCyc_GJOT_2352_MONOMER

5. L-glutamate 1-carboxy-lyase (4-aminobutanoate-forming), EC 4.1.1.15, 4.1.1.19
   H(+) + L-glutamate <-> CO(2) + 4-aminobutanoate  (intracellular)
   Genes: SYNPCCP_0488 or MetaCyc_GJOT_494_MONOMER

6. 4-aminobutanoate:2-oxoglutarate aminotransferase, EC 2.6.1.19
   4-oxobutanoate + L-glutamate <-> 4-aminobutanoate + 2-oxoglutarate  (intracellular)
   Genes: MetaCyc_GJOT_591_MONOMER

7. Butanoyl-CoA:acetate CoA-transferase, EC 2.8.3.8
   acetyl-CoA(4-) + butyrate <-> butanoyl-CoA + acetate  (intracellular)
   Genes: MetaCyc_GJOT_1144_MONOMER

8. butanal:NADP+ oxidoreductase (CoA-acylating), EC 1.2.1.10, 1.2.1.57
   H(+) + butanoyl-CoA + NADPH <-> butanal + CoA + NADP(+)  (intracellular)

9. R03545, EC 1.1.1.-
   H(+) + butanal + NADPH <-> butan-1-ol + NADP(+)  (intracellular)

10. R03544, EC 1.1.1.-
   H(+) + NADH(2-) + butanal <-> butan-1-ol + NAD(+)  (intracellular)

11. Succinate-semialdehyde:NAD+ oxidoreductase, EC 1.2.1.16, 1.2.1.24
   2 H(+) + NADH(2-) + succinate(2-) <-> 4-oxobutanoate + H2O + NAD(+)  (intracellular)
   Genes: SYNPCCP_2124

12. Succinate-semialdehyde:NADP+ oxidoreductase, EC 1.2.1.16, 1.2.1.79
   2 H(+) + succinate(2-) + NADPH <-> 4-oxobutanoate + H2O + NADP(+)  (intracellular)
   Genes: SYNPCCP_2124 or MetaCyc_GJOT_2157_MONOMER

13. R04254, EC 2.3.1.-
   CoA + poly(3-hydroxybutyrate) <-> (R)-3-hydroxybutanoyl-CoA(4-)  (intracellular)
   Genes: SYNPCCP_0855

14. (3R)-3-Hydroxybutanoyl-CoA hydro-lyase, EC 1.1.1.36, 4.2.1.55
   H2O + crotonoyl-CoA(4-) <-> (R)-3-hydroxybutanoyl-CoA(4-)  (intracellular)
   Genes: MetaCyc_GJOT_971_MONOMER

15. Succinate:ubiquinone oxidoreductase, EC 1.3.5.1
   succinate(2-) + Ubiquinone <-> Ubiquinol + fumarate(2-)  (intracellular)
   Genes: SYNPCCP_0944 or SYNPCCP_1194 or SYNPCCP_2569

16. Maleate cis-trans-isomerase, EC 5.2.1.1
   fumarate(2-) <-> maleate(2-)  (intracellular)

Genes: SYNPCCP_1305, SYNPCCP_2124, MetaCyc_GJOT_2157_MONOMER, SYNPCCP_0488, MetaCyc_GJOT_494_MONOMER, SYNPCCP_1400, SYNPCCP_1407, SYNPCCP_2310, MetaCyc_GJOT_1425_MONOMER, MetaCyc_GJOT_1417_MONOMER, MetaCyc_GJOT_2352_MONOMER, SYNPCCP_0855, SYNPCCP_0179, SYNPCCP_0870, SYNPCCP_2019, SYNPCCP_2041, SYNPCCP_2809, MetaCyc_GJOT_2857_MONOMER, SYNPCCP_0944, SYNPCCP_1194, SYNPCCP_2569, MetaCyc_GJOT_591_MONOMER, MetaCyc_GJOT_1144_MONOMER, MetaCyc_GJOT_971_MONOMER

Subsystem: Butanoate metabolism